EMBL GEMs Culturomica massiliensis Marseille P2698: Energy Metabolism
Organism: Culturomica massiliensis Marseille P2698
11 reactions and 11 genes.
The model file names no subsystems; reactions are grouped by the subsystem or pathway that their identifiers have in BiGG, VMH, KEGG or MetaCyc, so a group may be only a fragment of its pathway.

1. Quinon:iron(III) oxidoreductase
   2 Fe3+ [extracellular space] + Ubiquinol [cytosol] -> 2 Fe2+ [extracellular space] + 2 H+ [extracellular space] + Ubiquinone [cytosol]

2. NADH dehydrogenase
   3 H+ [cytosol] + NADH [cytosol] + Ubiquinone [cytosol] -> NAD+ [cytosol] + 2 H+ [extracellular space] + Ubiquinol [cytosol]
   Genes: WP_021987254.1 or WP_021988153.1

3. Cytochrome-c oxidase (2 protons translocated) periplasm, EC 1.9.3.1
   4 H+ [cytosol] + 0.5 O2 [cytosol] + 2 Ferrocytochrome C [cytosol] -> H2O [cytosol] + 2 H+ [periplasm] + 2 Ferricytochrome c [cytosol]

4. Cytochrome b Cytochrome c electron transfer
   Ferrocytochrome c C42H53FeN8O6S2 + Ferricytochrome c <-> Ferricytochrome b + Ferrocytochrome C  (cytosol)
   Genes: WP_068688503.1

5. Cytochrome b Menaquinone oxidoreductase
   Menaquinol 8 [cytosol] + 2 Ferricytochrome b [cytosol] -> Menaquinone 8 [cytosol] + 2 H+ [periplasm] + 2 Ferrocytochrome c C42H53FeN8O6S2 [cytosol]

6. Menaquinone:FAD oxidoreductase
   FADH2 + Menaquinone 8 -> FAD + Menaquinol 8  (cytosol)
   Genes: WP_021987084.1 and WP_068690133.1 and WP_068690835.1

7. Ferredoxin NADH linked hydrogenase
   3 H+ + NADH + Ferredoxin (reduced form 4:2) -> 2 H2 + NAD+ + Ferredoxin (oxidized form 4:2)  (cytosol)
   Genes: WP_021987252.1 and WP_021987253.1 and WP_021987254.1

8. Ferredoxin NADPH linked hydrogenase
   2 H2 + NADP+ + Ferredoxin (oxidized form 4:2) <-> 3 H+ + NADPH + Ferredoxin (reduced form 4:2)  (cytosol)
   Genes: WP_021987252.1 and WP_021987253.1 and WP_021987254.1

9. NAD:FAD oxidoreductase
   FADH2 + 2 NAD+ + Ferredoxin (reduced form 4:2) <-> FAD + 2 NADH + Ferredoxin (oxidized form 4:2)  (cytosol)
   Genes: WP_021987084.1 and WP_068690835.1

10. Rubredoxin oxidoreductase
   NADH + 2 Rubredoxin oxidized -> H+ + NAD+ + 2 Rubredoxin reduced  (cytosol)
   Genes: WP_021988881.1 and WP_068688229.1

11. Rubredoxin oxygen reductase
   4 H+ + O2 + 4 Rubredoxin reduced -> 2 H2O + 4 Rubredoxin oxidized  (cytosol)
   Genes: WP_021988322.1 and WP_068688229.1

Genes: WP_068688503.1, WP_021987084.1, WP_068690133.1, WP_068690835.1, WP_021987252.1, WP_021987253.1, WP_021987254.1, WP_021988153.1, WP_021988881.1, WP_068688229.1, WP_021988322.1